454154.0 (lanl/friendlyNets): Glycerophospholipid metabolism
Organism: Paraprevotella clara
4 reactions and 2 genes.
The model file names no subsystems; reactions are grouped by the subsystem or pathway that their identifiers have in BiGG, VMH, KEGG or MetaCyc, so a group may be only a fragment of its pathway.

- Glycerophosphocholine + H2O => Choline + H+ + Glycerol-3-phosphate in the cytosol. sn-Glycero-3-phosphocholine glycerophosphohydrolase (EC 3.1.4.2, 3.1.4.46), encoded by WP_118147644.1.
- NADP + Glycerol-3-phosphate <=> NADPH + H+ + Glycerone-phosphate in the cytosol. sn-Glycerol-3-phosphate:NADP+ 2-oxidoreductase (EC 1.1.1.94), encoded by WP_118147495.1.
- NAD + Glycerol-3-phosphate <=> NADH + H+ + Glycerone-phosphate in the cytosol. sn-Glycerol-3-phosphate:NAD+ 2-oxidoreductase (EC 1.1.1.8, 1.1.1.94), encoded by WP_118147495.1.
- Glycerophosphoethanolamine + H2O => Aminoethanol + H+ + Glycerol-3-phosphate in the cytosol. sn-Glycero-3-phosphoethanolamine glycerophosphohydrolase (EC 3.1.4.2, 3.1.4.46), encoded by WP_118147644.1.

Genes: WP_118147495.1, WP_118147644.1